F_prausnitzii_A2165 (cumbof/muODE): cholesterol degradation to androstenedione II (cholesterol dehydrogenase)
Organism: an organism or community that the file does not name
41 reactions and 2 genes.

1. Succinyl-CoA:acetyl-CoA C-acyltransferase (rxn00598_c0), EC 2.3.1.16, 2.3.1.9
   CoA + 3-Oxoadipyl-CoA -> Acetyl-CoA + Succinyl-CoA  (cytosol)
   Genes: CP022479_1_355

2. acetyl-CoA:propanoyl-CoA 2-C-acetyltransferase (rxn00676_c0), EC 2.3.1.16, 2.3.1.9
   Acetyl-CoA + Propionyl-CoA <-> CoA + 2-Methylacetoacetyl-CoA  (cytosol)
   Genes: CP022479_1_355

3. butanoyl-CoA:acetyl-CoA C-butanoyltransferase (rxn00874_c0), EC 2.3.1.16, 2.3.1.9
   Acetyl-CoA + Butyryl-CoA <-> CoA + 3-Oxohexanoyl-CoA  (cytosol)
   Genes: CP022479_1_355

4. (S)-Hydroxyhexanoyl-CoA:NAD+ oxidoreductase (rxn03249_c0), EC 1.1.1.35
   NAD + (S)-Hydroxyhexanoyl-CoA <-> H+ + NADH + 3-Oxohexanoyl-CoA  (cytosol)
   Genes: CP022479_1_353

5. Octanoyl-CoA:acetyl-CoA C-acyltransferase (rxn02680_c0), EC 2.3.1.16, 2.3.1.9
   Acetyl-CoA + Octanoyl-CoA <-> CoA + 3-Oxodecanoyl-CoA  (cytosol)
   Genes: CP022479_1_355

6. (S)-Hydroxydecanoyl-CoA:NAD+ oxidoreductase (rxn03244_c0), EC 1.1.1.35
   NAD + (S)-Hydroxydecanoyl-CoA <-> H+ + NADH + 3-Oxodecanoyl-CoA  (cytosol)
   Genes: CP022479_1_353

7. myristoyl-CoA:acetylCoA C-myristoyltransferase (rxn02804_c0), EC 2.3.1.16, 2.3.1.9
   Acetyl-CoA + Myristoyl-CoA <-> CoA + 3-Oxopalmitoyl-CoA  (cytosol)
   Genes: CP022479_1_355

8. (S)-3-Hydroxyhexadecanoyl-CoA:NAD+ oxidoreductase (rxn03239_c0), EC 1.1.1.35
   NAD + (S)-3-Hydroxyhexadecanoyl-CoA <-> H+ + NADH + 3-Oxopalmitoyl-CoA  (cytosol)
   Genes: CP022479_1_353

9. Decanoyl-CoA:acetyl-CoA C-acyltransferase (rxn03243_c0), EC 2.3.1.16, 2.3.1.9
   Acetyl-CoA + Decanoyl-CoA <-> CoA + 3-Oxododecanoyl-CoA  (cytosol)
   Genes: CP022479_1_355

10. (S)-3-Hydroxydodecanoyl-CoA:NAD+ oxidoreductase (rxn03242_c0), EC 1.1.1.35
   NAD + (S)-3-Hydroxydodecanoyl-CoA <-> H+ + NADH + 3-Oxododecanoyl-CoA  (cytosol)
   Genes: CP022479_1_353

11. Hexanoyl-CoA:acetyl-CoA C-acyltransferase (rxn03248_c0), EC 2.3.1.16, 2.3.1.9
   Acetyl-CoA + Hexanoyl-CoA <-> CoA + 3-Oxooctanoyl-CoA  (cytosol)
   Genes: CP022479_1_355

12. (S)-Hydroxyoctanoyl-CoA:NAD+ oxidoreductase (rxn03246_c0), EC 1.1.1.35
   NAD + (S)-Hydroxyoctanoyl-CoA <-> H+ + NADH + 3-Oxooctanoyl-CoA  (cytosol)
   Genes: CP022479_1_353

13. rxn03796 (rxn03796_c0), EC 2.3.1.16, 2.3.1.9
   CoA + Benzoyl acetyl-CoA <-> H+ + Acetyl-CoA + Benzoyl-CoA  (cytosol)
   Genes: CP022479_1_355

14. Acyl-CoA:acetyl-CoA C-acyltransferase (rxn05831_c0), EC 2.3.1.16, 2.3.1.9
   Acetyl-CoA + Acyl-CoA <-> CoA + 3-Oxoacyl-CoA  (cytosol)
   Genes: CP022479_1_355

15. (3S)-3-Hydroxyacyl-CoA:NAD+ oxidoreductase (rxn06037_c0), EC 1.1.1.35
   NAD + (S)-3-Hydroxyacyl-CoA <-> H+ + NADH + 3-Oxoacyl-CoA  (cytosol)
   Genes: CP022479_1_353

16. Lauroyl-CoA:acetyl-CoA C-acyltransferase (rxn06510_c0), EC 2.3.1.16, 2.3.1.9
   Acetyl-CoA + Lauroyl-CoA <-> CoA + 3-Oxotetradecanoyl-CoA  (cytosol)
   Genes: CP022479_1_355

17. (S)-3-Hydroxytetradecanoyl-CoA:NAD+ oxidoreductase (rxn06777_c0), EC 1.1.1.35
   H+ + NADH + 3-Oxotetradecanoyl-CoA -> NAD + (S)-3-Hydroxytetradecanoyl-CoA  (cytosol)
   Genes: CP022479_1_353

18. rxn07681 (rxn07681_c0), EC 2.3.1.16, 2.3.1.9
   Acetyl-CoA + OPC6-CoA <-> CoA + 3-Oxo-OPC8-CoA  (cytosol)
   Genes: CP022479_1_355

19. rxn07680 (rxn07680_c0), EC 1.1.1.35
   NAD + 3-Hydroxy-OPC8-CoA <-> H+ + NADH + 3-Oxo-OPC8-CoA  (cytosol)
   Genes: CP022479_1_353

20. rxn07685 (rxn07685_c0), EC 2.3.1.16, 2.3.1.9
   Acetyl-CoA + OPC4-CoA <-> CoA + 3-Oxo-OPC6-CoA  (cytosol)
   Genes: CP022479_1_355

21. rxn07684 (rxn07684_c0), EC 1.1.1.35
   NAD + 3-Hydroxy-OPC6-CoA <-> H+ + NADH + 3-Oxo-OPC6-CoA  (cytosol)
   Genes: CP022479_1_353

22. rxn07689 (rxn07689_c0), EC 2.3.1.16, 2.3.1.9
   Acetyl-CoA + (+)-7-Isojasmonic acid CoA <-> CoA + 3-Oxo-OPC4-CoA  (cytosol)
   Genes: CP022479_1_355

23. rxn07688 (rxn07688_c0), EC 1.1.1.35
   NAD + 3-Hydroxy-OPC4-CoA <-> H+ + NADH + 3-Oxo-OPC4-CoA  (cytosol)
   Genes: CP022479_1_353

24. rxn07727 (rxn07727_c0), EC 2.3.1.16, 2.3.1.9
   Acetyl-CoA + (4Z,7Z,10Z,13Z,16Z,19Z)-Docosahexaenoyl-CoA <-> CoA + (6Z,9Z,12Z,15Z,18Z,21Z)-3-Oxotetracosahexa-6,9,12,15,18,21-enoyl-CoA  (cytosol)
   Genes: CP022479_1_355

25. rxn07743 (rxn07743_c0), EC 2.3.1.16, 2.3.1.9
   Acetyl-CoA + (4Z,7Z,10Z,13Z,16Z)-Docosapentaenoyl-CoA <-> CoA + (6Z,9Z,12Z,15Z,18Z)-3-Oxotetracosapenta-6,9,12,15,18-enoyl-CoA  (cytosol)
   Genes: CP022479_1_355

26. 7-methyl-3-oxo-6-octenoyl-CoA:acetyl-CoA C-acyltransferase (rxn07880_c0), EC 2.3.1.16, 2.3.1.9
   CoA + 7-Methyl-3-oxo-6-octenoyl-CoA <-> Acetyl-CoA + 5-Methylhex-4-enoyl-CoA  (cytosol)
   Genes: CP022479_1_355

27. 3-methylcrotonyl-CoA:acetyl-CoA C-acyltransferase (rxn07884_c0), EC 2.3.1.16, 2.3.1.9
   CoA + 5-Methyl-3-oxo-4-hexenoyl-CoA <-> H+ + Acetyl-CoA + Dimethylacryloyl-CoA  (cytosol)
   Genes: CP022479_1_355

28. (S)-3-Hydroxybutanoyl-CoA:NAD+ oxidoreductase (rxn01451_c0), EC 1.1.1.35
   NAD + (S)-3-Hydroxybutyryl-CoA <-> H+ + NADH + Acetoacetyl-CoA  (cytosol)
   Genes: CP022479_1_353

29. 3alpha,7alpha,24-trihydroxy-5beta-cholestanoyl-CoA:NAD+ oxidoreductase (rxn03287_c0), EC 1.1.1.35
   NAD + 3alpha,7alpha,24-Trihydroxy-5beta-cholestanoyl-CoA <-> H+ + NADH + 3alpha,7alpha-Dihydroxy-5beta-24-oxocholestanoyl-CoA  (cytosol)
   Genes: CP022479_1_353

30. acetyl-CoA C-acyltransferase, putative / 3-ketoacyl-CoA thiolase, putative (rxn03288_c0), EC 2.3.1.16, 2.3.1.9
   CoA + 3alpha,7alpha-Dihydroxy-5beta-24-oxocholestanoyl-CoA -> Propionyl-CoA + Chenodeoxyglycocholoyl-CoA  (cytosol)
   Genes: CP022479_1_355

31. 3alpha,7alpha,12alpha-trihydroxy-5beta-cholanoyl-CoA:propanoyl-CoA C-acyltransferase (rxn02639_c0), EC 2.3.1.176
   Propionyl-CoA + Choloyl-CoA <-> CoA + 3alpha,7alpha,12alpha-Trihydroxy-5beta-24-oxocholestanoyl-CoA  (cytosol)
   Genes: CP022479_1_355

32. 3alpha,7alpha,12alpha,24-tetrahydroxy-5beta-cholestanoyl-CoA:NAD+ oxidoreductase (rxn03289_c0), EC 1.1.1.35
   NAD + 3alpha,7alpha,12alpha,24-Tetrahydroxy-5beta-cholestanoyl-CoA <-> H+ + NADH + 3alpha,7alpha,12alpha-Trihydroxy-5beta-24-oxocholestanoyl-CoA  (cytosol)
   Genes: CP022479_1_353

33. 3alpha,7alpha,12alpha,24-tetrahydroxy-5beta-cholestanoyl-CoA:NAD+ oxidoreductase (rxn15495_c0), EC 1.1.1.35
   NAD + (24R,25R)-3alpha,7alpha,12alpha,24-Tetrahydroxy-5beta-cholestan-26- oyl-CoA <-> H+ + NADH + 3alpha,7alpha,12alpha-Trihydroxy-5beta-24-oxocholestanoyl-CoA  (cytosol)
   Genes: CP022479_1_353

34. 4,8,12-Trimethyltridecanoyl-CoA:propanoyl-CoA C2-4,8,12-trimethyltridecanoyltransferase (rxn03636_c0), EC 2.3.1.176
   Propionyl-CoA + 4,8,12-Trimethyltridecanoyl-CoA <-> CoA + 3-Oxopristanoyl-CoA  (cytosol)
   Genes: CP022479_1_355

35. Propanoyl-CoA:acetyl-CoA C-acyltransferase (rxn14138_c0), EC 2.3.1.176
   Propionyl-CoA + Chenodeoxycholoyl-CoA <-> CoA + 3alpha,7alpha-Dihydroxy-5beta-24-oxocholestanoyl-CoA  (cytosol)
   Genes: CP022479_1_355

36. (3S)-3-Hydroxyacyl-CoA:NAD+ oxidoreductase (rxn03860_c0), EC 1.1.1.35
   NAD + (Hydroxymethylphenyl)succinyl-CoA <-> H+ + NADH + Benzoylsuccinyl-CoA  (cytosol)
   Genes: CP022479_1_353

37. (S)-3-hydroxyacyl-CoA:NAD+ oxidoreductase (rxn04750_c0), EC 1.1.1.35
   H+ + NADH + 3-Oxoadipyl-CoA -> NAD + (3S)-3-Hydroxyadipyl-CoA  (cytosol)
   Genes: CP022479_1_353

38. 3-hydroxy-5-methylhex-4-enoyl-CoA:NAD+ oxidoreductase (rxn07883_c0), EC 1.1.1.35
   NAD + 3-Hydroxy-5-methylhex-4-enoyl-CoA <-> H+ + NADH + 5-Methyl-3-oxo-4-hexenoyl-CoA  (cytosol)
   Genes: CP022479_1_353

39. 3-hydroxyacyl-CoA dehydrogenase (3-oxooctadecanoyl-CoA) (rxn08700_c0), EC 1.1.1.35
   NAD + (S)-3-Hydroxyoctadecanoyl-CoA -> H+ + NADH + 3-Oxostearoyl-CoA  (cytosol)
   Genes: CP022479_1_353

40. 3-ketoacyl-CoA thiolase (rxn08767_c0), EC 2.3.1.16, 2.3.1.9
   CoA + 3-Oxostearoyl-CoA -> H+ + Acetyl-CoA + Palmitoyl-CoA  (cytosol)
   Genes: CP022479_1_355

41. 3-Hydroxy-2-methylpropanoate:NAD+ oxidoreductase (rxn15510_c0), EC 1.1.1.35
   NAD + (2R)-3-hydroxy-2-methylpropanoate <-> H+ + NADH + (2S)-2-methyl-3-oxopropanoate  (cytosol)
   Genes: CP022479_1_353

Genes: CP022479_1_355, CP022479_1_353